AGORA2 Salmonella enterica subsp enterica serovar Enteritidis str 2010K 2599: Pyrimidine catabolism
Organism: Salmonella enterica subsp enterica serovar Enteritidis str 2010K 2599
12 reactions and 8 genes.

reaction | equation | compartment | EC | gene rule | PMID
CSND: Cytosine Deaminase | cytosine + H2O + H+ => Ammonium + uracil | cytosol | 3.5.4.1 | YS1_RS0118095 | -
PYNP2r: Pyrimidine-Nucleoside Phosphorylase (Uracil) | phosphate + Uridine <=> alpha-D-Ribose 1-phosphate + uracil | cytosol | 2.4.2.2, 2.4.2.3 | YS1_RS0121575 | -
DUTPDP: DUTP Diphosphatase | dUTP + H2O => dUMP + H+ + Diphosphate | cytosol | 3.6.1.-, 3.6.1.23, 3.6.1.9 | YS1_RS0120035 | -
NTD1: 5-Nucleotidase (dUMP) | dUMP + H2O => Deoxyuridine + phosphate | cytosol | 3.1.3.5, 3.1.3.89 | (YS1_RS0118565 or YS1_RS0116820) or YS1_RS0108865 | -
MCSNAH1r: 5-Methylcytosine aminohydrolase | 5-Methylcytosine + H2O + H+ => Ammonium + Thymine | cytosol | 3.5.4.1 | YS1_RS0118095 | -
TMDPP: Thymidine Phosphorylase | phosphate + Thymidine <=> 2-Deoxy-D-ribose 1-phosphate + Thymine | cytosol | 2.4.2.2, 2.4.2.4 | YS1_RS0117135 | -
NTD2: 5-Nucleotidase (UMP) | H2O + UMP => phosphate + Uridine | cytosol | 3.1.3.5 | YS1_RS0118565 or YS1_RS0116820 | -
NTD3: 5-Nucleotidase (dCMP) | dCMP + H2O => Deoxycytidine + phosphate | cytosol | 3.1.3.5, 3.1.3.89 | YS1_RS0116820 or YS1_RS0118565 | -
DCYTD: Deoxycytidine Deaminase | Deoxycytidine + H2O + H+ => Deoxyuridine + Ammonium | cytosol | 3.5.4.5 | YS1_RS0114305 | -
NTD4: 5-Nucleotidase (CMP) | CMP + H2O => Cytidine + phosphate | cytosol | 3.1.3.5, 3.1.3.91 | YS1_RS0118565 or YS1_RS0116820 | -
CYTD: Cytidine Deaminase | Cytidine + H2O + H+ => Ammonium + Uridine | cytosol | 3.5.4.5 | YS1_RS0114305 | -
NTD5: 5-Nucleotidase (dTMP) | dTMP + H2O => phosphate + Thymidine | cytosol | 3.1.3.35, 3.1.3.5, 3.1.3.89 | YS1_RS0116820 or YS1_RS0118565 | -